EMBL GEMs Actinomyces cardiffensis F0333: Exchange and demand reactions
Organism: Actinomyces cardiffensis F0333
106 reactions.

Boundary reactions, extracellular space, both ways: (S)-Propane-1,2-diol; D-Glucose; H2O; Meso-2,6-Diaminoheptanedioate; H+; 2-Phosphoglycolate; L-Leucine; L-Alanine; Chloride; L-alanine-D-glutamate-meso-2,6-diaminoheptanedioate-D-alanine; L Arabinitol; 4-Aminobutanoate; Acetaldehyde; N-Acetyl-D-glucosamine; Choline; Phosphate; Riboflavin; Ammonium; D-Alanyl-D-alanine; L-Asparagine; D-Alanine; L-Glutamine; Glycine; L-Serine; L-Threonine; L-Arginine; Allantoin; Cys-Gly; N-Acetyl-D-glucosamine(anhydrous)N-Acetylmuramic acid; Fe3+; L-Lysine; Potassium; L-Proline; Beta-Alanine; Calcium; Magnesium; Mn2+; Co2+; Zinc; CO2; Cu2+; O2; L-Glutamate; Cytidine; Decanoate (n-C10:0); Dodecanoate (n-C12:0); D-Lactate; Deoxyribose; D-Serine; Hexadecenoate (n-C16:1); Octadecanoate (n-C18:0); Octadecenoate (n-C18:1); Tetradecanoate (n-C14:0); Ethanolamine; Ethanesulfonate; Fe2+; Folate; L-Fucose; Galactitol; D-Glucuronate; D-Glyceraldehyde; Glycine betaine; Glycolate; Glycerol; Guanine; Hydrogen sulfide; Hypoxanthine; Hexanoate (n-C6:0); L-Isoleucine; Myo-Inositol; L-Lactate; Two linked disacharide pentapeptide murein units (uncrosslinked, middle of chain); Two disacharide linked murein units, pentapeptide crosslinked tetrapeptide (A2pm->D-ala) (middle of chain); Two disacharide linked murein units, pentapeptide corsslinked tripeptide (A2pm->A2pm) (middle of chain); Three linked disacharide pentapeptide murein units (uncrosslinked, middle of chain); Three disacharide linked murein units (pentapeptide crosslinked tetrapeptide (A2pm->D-ala) tetrapeptide corsslinked tetrapeptide (A2pm->D-ala)) (middle of chain); Melibiose; L-Methionine; Molybdate; Undecaprenyl-diphospho-N-acetylmuramoyl-(N-acetylglucosamine)-L-ala-D-glu-meso-2,6-diaminopimeloyl-D-ala-D-ala; Undecaprenyl diphosphate; Nitrite; UMP; Nitrate; Uridine; Undecaprenyl diphosphate galactose-rhamnose-mannose-abequose-acetyl; Octanoate (n-C8:0); Sulfate; L-Valine; Raffinose; Urea; D-Ribose; Salmochelin-S4-Fe-III; Salmochelin-S4; D-Sorbitol; Sulfur; Sucrose; Thiamin; Thymidine; Trehalose; Tetradecenoate (n-C14:1); Uracil; Xanthine; Xanthosine.
Boundary reactions, cytosol, leaves the system: Bis-molybdopterin guanine dinucleotide; 4-hydroxy-5-methyl-3(2H)-furanone.